5'-deoxyadenosine degradation II in an organism or community that the file does not name
Subsystem of C_beijerinckii_791 (DriesClose/Validation-PaRMMoSaHN), a genome-scale metabolic model of an organism or community that the file does not name. It holds 4 reactions and 1 gene.

- H2O + S-Adenosyl-homocysteine ⇌ Adenine + S-Ribosylhomocysteine in the cytosol. S-Adenosyl-L-homocysteine homocysteinylribohydrolase (EC 3.2.2.9), encoded by HFBJIN_25180.
- H2O + 5-Methylthioadenosine ⇌ Adenine + 5-Methylthio-D-ribose in the cytosol. Methylthioadenosine methylthioribohydrolase (EC 3.2.2.9, 3.2.2.16), encoded by HFBJIN_25180.
- H2O + 5'-Deoxyadenosine ⇌ Adenine + 5'-deoxyribose in the cytosol. 5'-deoxyadenosine nuclosidase (EC 3.2.2.9), encoded by HFBJIN_25180.
- H2O + 5'-Deoxyadenosine ⇌ Adenine + 5-Deoxy-D-ribose in the cytosol. 5'-deoxyadenosine nuclosidase (EC 3.2.2.9), encoded by HFBJIN_25180.